One subsystem of 657318.4 (emmamglass/Bacterial_Pathogens_GENRE_Database), a genome-scale metabolic model of Agathobacter rectalis DSM 17629: 4 reactions and 7 genes.
The model file names no subsystems; reactions are grouped by the subsystem or pathway that their identifiers have in BiGG, VMH, KEGG or MetaCyc, so a group may be only a fragment of its pathway.
The model names genes by KEGG entries, such as ert:EUR_15850. These are probably homologs, not this organism's own genes.

- H2O + 3-phosphoadenylylsulfate → Phosphate + APS in the cytosol. 3'-Phospho-5'-Adenylyl Sulfate 3'-Phosphohydrolase (EC 3.1.3.7), encoded by ert:EUR_15850 or ccel:CCDG5_2072 or lpav:PLANPX_4583.
- APS + FADH2 → FAD + AMP + H+ + Sulfite in the cytosol. Amp,Sulfite:Acceptor Oxidoreductase (Adenosine-5'-Phosphosulfate-Forming) (EC 1.8.99.2), encoded by ert:EUR_26610 or ert:EUR_26600.
- 6 H+ + Sulfite + 6 Reducedferredoxin ⇌ 3 H2O + H2S + 6 Oxidizedferredoxin in the cytosol. Sulfite Reductase (Ferredoxin) (EC 1.8.7.1), encoded by hhl:Halha_2341.
- HCN + H2S2O3 ⇌ Thiocyanate + H+ + Sulfite in the cytosol. thiosulfate:cyanide sulfurtranserase (EC 2.8.1.1), encoded by ere:EUBREC_0908.

Subsystem: Sulfur metabolism